universe_archaea (cdanielmachado/carveme): Pentose and glucuronate interconversions
Organism: an organism or community that the file does not name
7 reactions.
The model file names no subsystems; reactions are grouped by the subsystem or pathway that their identifiers have in BiGG, VMH, KEGG or MetaCyc, so a group may be only a fragment of its pathway.

1. Alpha-N-arabinofuranosidase
   Alpha-L-Arabinan (3 subunits) + 2 H2O => 3 L-Arabinose  (extracellular space)

2. D-arabinitol transport in via proton symporter
   D-Arabitol [extracellular space] + H+ [extracellular space] => D-Arabitol [cytosol] + H+ [cytosol]

3. D-arabitol dehydrogenase, EC 1.1.1.11
   D-Arabitol + NAD+ <=> H+ + NADH + D-Xylulose  (cytosol)

4. Arabinose reductase, EC 1.1.1.2, 1.1.1.21
   L-Arabinose + H+ + NADPH => L Arabinitol + NADP+  (cytosol)

5. Ribitol transport in via proton symporter
   H+ [extracellular space] + Ribitol [extracellular space] => H+ [cytosol] + Ribitol [cytosol]

6. Ribitol dehydrogenase, EC 1.1.1.56
   NAD+ + Ribitol <=> H+ + NADH + D-Ribulose  (cytosol)

7. D-ribulokinase (D-ribulose), EC 2.7.1.16, 2.7.1.47
   ATP + D-Ribulose => ADP + H+ + D-Ribulose 5-phosphate  (cytosol)